A KEGG organism pathway
Organism: Leclercia sp. LSNIH1 (Prokaryotes > Bacteria > Enterobacteria > Leclercia)
Projected from a reference pathway through KEGG orthologs, so not all of it need apply to this organism.

## Reaction sequence 1
1. 3-Phospho-D-glycerate => 3-Phosphonooxypyruvate. 3-Phospho-D-glycerate + NAD+ <=> 3-Phosphonooxypyruvate + NADH + H+ (R01513, EC 1.1.1.95). Catalysed by D-3-phosphoglycerate dehydrogenase / 2-oxoglutarate reductase: C2U54_00300.
2. 3-Phosphonooxypyruvate => O-Phospho-L-serine. O-Phospho-L-serine + 2-Oxoglutarate <=> 3-Phosphonooxypyruvate + L-Glutamate (R04173, EC 2.6.1.52). Catalysed by phosphoserine aminotransferase: C2U54_12530.
3. O-Phospho-L-serine => L-Serine. O-Phospho-L-serine + H2O <=> L-Serine + Orthophosphate (R00582, EC 3.1.3.3). Catalysed by phosphoserine phosphatase: serB (C2U54_08230).

## Reaction sequence 2 (genes listed for only part of it)
1. Glycine => L-Serine. 5,10-Methylenetetrahydrofolate + Glycine + H2O <=> Tetrahydrofolate + L-Serine (R00945, EC 2.1.2.1). Catalysed by glycine hydroxymethyltransferase: C2U54_22200.
2. L-Serine => Hydroxypyruvate. Reaction R00588. No gene is listed for this step.
3. Hydroxypyruvate => D-Glycerate. Reaction R01388. No gene is listed for this step.
4. D-Glycerate => 2-Phospho-D-glycerate. D-Glycerate + ATP <=> 2-Phospho-D-glycerate + ADP (R08572, EC 2.7.1.165). Catalysed by glycerate 2-kinase: C2U54_16700.
5. 2-Phospho-D-glycerate <=> Phosphoenolpyruvate. 2-Phospho-D-glycerate <=> Phosphoenolpyruvate + H2O (R00658, EC 4.2.1.11). Catalysed by enolase 1/2/3: C2U54_23455.
6. Phosphoenolpyruvate => Oxaloacetate. Orthophosphate + Oxaloacetate <=> H2O + Phosphoenolpyruvate + CO2 (R00345, EC 4.1.1.31). Catalysed by phosphoenolpyruvate carboxylase: C2U54_04045.
7. Oxaloacetate => (S)-Malate. (S)-Malate + NAD+ <=> Oxaloacetate + NADH + H+ (R00342, EC 1.1.1.37). Catalysed by malate dehydrogenase: C2U54_02245.
8. (S)-Malate => L-Malyl-CoA. Reaction R01256. No gene is listed for this step.
9. L-Malyl-CoA => Glyoxylate. Reaction R00473. No gene is listed for this step.
10. Glyoxylate => Glycine. Reaction R00588. No gene is listed for this step.

## Reaction sequence 3 (genes listed for only part of it)
1. Formaldehyde => Glycerone. Reaction R01440. No gene is listed for this step.
2. Glycerone => Glycerone phosphate. Reaction R01011. No gene is listed for this step.
3. Glycerone phosphate <=> D-Fructose 1,6-bisphosphate. D-Fructose 1,6-bisphosphate <=> Glycerone phosphate + D-Glyceraldehyde 3-phosphate (R01068, EC 4.1.2.13). Catalysed by fructose-bisphosphate aldolase, class II: C2U54_00335, C2U54_06420; fructose-bisphosphate aldolase, class I: C2U54_20065.
4. D-Fructose 1,6-bisphosphate => D-Fructose 6-phosphate. D-Fructose 1,6-bisphosphate + H2O <=> D-Fructose 6-phosphate + Orthophosphate (R00762, EC 3.1.3.11). Catalysed by fructose-1,6-bisphosphatase II: glpX (C2U54_04185); fructose-1,6-bisphosphatase I: C2U54_07135.

## Further reactions
Acetate <=> Acetyl phosphate. ATP + Acetate <=> ADP + Acetyl phosphate (R00315, EC 2.7.2.1). Catalysed by acetate kinase: C2U54_20840.
Acetyl phosphate <=> Acetyl-CoA. Acetyl-CoA + Orthophosphate <=> CoA + Acetyl phosphate (R00230, EC 2.3.1.8). Catalysed by phosphate acetyltransferase: C2U54_20845.
Acetate <=> Acetyl-CoA. ATP + Acetate + CoA <=> AMP + Diphosphate + Acetyl-CoA (R00235, EC 6.2.1.1). Catalysed by acetyl-CoA synthetase: acs (C2U54_06385).
(2R)-3-Sulfolactate => 3-Sulfopyruvate. (2R)-3-Sulfolactate + NAD+ <=> 3-Sulfopyruvate + NADH + H+ (R07136, EC 1.1.1.37). Catalysed by malate dehydrogenase: C2U54_02245.
D-Fructose 6-phosphate => D-Fructose 1,6-bisphosphate. ATP + D-Fructose 6-phosphate <=> ADP + D-Fructose 1,6-bisphosphate (R00756, EC 2.7.1.11). Catalysed by 6-phosphofructokinase 1: pfkA (C2U54_04225); 6-phosphofructokinase 2: C2U54_14685.
L-Serine => 5,10-Methylenetetrahydromethanopterin. L-Serine + 5,6,7,8-Tetrahydromethanopterin <=> 5,10-Methylenetetrahydromethanopterin + Glycine + H2O (R09099, EC 2.1.2.1). Catalysed by glycine hydroxymethyltransferase: C2U54_22200.
2-Phospho-D-glycerate <=> 3-Phospho-D-glycerate (R01518, EC 5.4.2.11, 5.4.2.12). Catalysed by 2,3-bisphosphoglycerate-dependent phosphoglycerate mutase: C2U54_11515; 2,3-bisphosphoglycerate-independent phosphoglycerate mutase: C2U54_05525; 2,3-bisphosphoglycerate-dependent phosphoglycerate mutase: C2U54_08270.
Formate => CO2. Formate + NAD+ <=> H+ + CO2 + NADH (R00519, EC 1.17.1.9). Catalysed by formate dehydrogenase major subunit: C2U54_04410, fdnG (C2U54_04415); formate dehydrogenase iron-sulfur subunit: fdxH (C2U54_04420); formate dehydrogenase subunit gamma: C2U54_04425.
CO2 => Formate. CO2 + Hydrogen <=> Formate (R12754, EC 1.17.98.5). Catalysed by formate dehydrogenase (hydrogenase) / hydrogen-dependent carbon dioxide reductase: C2U54_06405, C2U54_10735, C2U54_10750.
Pyruvate => Phosphoenolpyruvate. ATP + Pyruvate + H2O <=> AMP + Phosphoenolpyruvate + Orthophosphate (R00199, EC 2.7.9.2). Catalysed by pyruvate, water dikinase: C2U54_14795.
Formaldehyde => Formate. Formaldehyde + NAD+ + H2O <=> Formate + NADH + H+ (R00604, EC 1.2.1.46). Catalysed by glutathione-independent formaldehyde dehydrogenase: C2U54_25730.
S-(Hydroxymethyl)glutathione => S-Formylglutathione. S-(Hydroxymethyl)glutathione + NAD+ <=> S-Formylglutathione + NADH + H+ (R06983, EC 1.1.1.284). Catalysed by S-(hydroxymethyl)glutathione dehydrogenase / alcohol dehydrogenase: C2U54_17160, C2U54_25780, C2U54_26760.
S-Formylglutathione => Formate. S-Formylglutathione + H2O <=> Formate + Glutathione (R00527, EC 3.1.2.12). Catalysed by S-formylglutathione hydrolase: fghA (C2U54_20335), fghA (C2U54_25770), fghA (C2U54_26770).

Name of this pathway: Methane metabolism - Leclercia sp. LSNIH1
KEGG pathway lei00680
Class: Metabolism > Energy metabolism

Methane is metabolized principally by methanotrophs and methanogens in the global carbon cycle. Methanotrophs consume methane as the only source of carbon, while methanogens produce methane as a metabolic byproduct. Methylotrophs, which are microorganisms that can obtain energy for growth by oxidizing one-carbon compounds, such as methanol and methane, are situated between methanotrophs and methanogens. Methanogens can obtain energy for growth by converting a limited number of substrates to methane under anaerobic conditions. Three types of methanogenic pathways are known: CO2 to methane, methanol to methane, and acetate to methane. Methanogens use 2-mercaptoethanesulfonate (CoM; coenzyme M) as the terminal methyl carrier in methanogenesis and have four enzymes for CoM biosynthesis. Coenzyme B-Coenzyme M heterodisulfide reductase (Hdr), requiring for the final reaction steps of methanogenic pathway, is divided into two types: cytoplasmic HdrABC in most methanogens and membrane-bound HdrED in Methanosarcina species. In methanotrophs and methyltrophs methane is oxidized to form formaldehyde, which is at the diverging point for further oxidation to CO2 for energy source and assimilation for biosynthesis. There are three pathways that convert formaldehyde to C2 or C3 compounds: serine pathway, ribulose monophosphate pathway, and xylulose monophosphate pathway. The first two pathways are found in prokaryotes and the third is found in yeast. As a special case of methylotrophs, various amines can be used as carbon sources in trimethylamine metabolism.

## Modules complete in this genome
Serine biosynthesis, glycerate-3P => serine (M00020)
